Lysine biosynthesis in Rickettsia prowazekii str. Breinl
Subsystem of 1290428.3 (emmamglass/Bacterial_Pathogens_GENRE_Database), a genome-scale metabolic model of Rickettsia prowazekii str. Breinl. It holds 7 reactions and 10 genes.
The model file names no subsystems; reactions are grouped by the subsystem or pathway that their identifiers have in BiGG, VMH, KEGG or MetaCyc, so a group may be only a fragment of its pathway.
Gene identifiers with a prefix, such as rpr:RP148, appear to be sequence matches in KEGG and can belong to other species.

reaction | equation | compartment | EC | gene rule | PMID
rxn27816_c: (S)-2,3,4,5-tetrahydropyridine-2,6-dicarboxylate:NAD(P)+ oxidoreductase | tetrahydrodipicolinate + NAD <-> Dihydrodipicolinate + NADH + H+ | cytosol | 1.3.1.26 | rpr:RP148 | -
rxn27815_c: (S)-2,3,4,5-tetrahydropyridine-2,6-dicarboxylate:NAD(P)+ oxidoreductase | NADP + tetrahydrodipicolinate <-> NADPH + H+ + Dihydrodipicolinate | cytosol | 1.3.1.26 | rpr:RP148 | -
rxn03031_c: Succinyl-Coa:2,3,4,5-Tetrahydropyridine-2,6-Dicarboxylate N-Succinyltransferase | H2O + Succinyl-CoA + tetrahydrodipicolinate <-> N-Succinyl-L-2-amino-6-oxopimelate + CoA | cytosol | 2.3.1.117 | rpr:RP194 | -
rxn01973_c: N-Succinyl-LL-2,6-diaminoheptanedioate amidohydrolase | N-Succinyl-L-2,6-diaminopimelate + H2O <-> LL-2,6-Diaminopimelate + Succinate | cytosol | 3.5.1.18 | rpr:RP874 | -
rxn27789_c: DAPE | LL-2,6-Diaminopimelate <-> meso-2,6-Diaminopimelate | cytosol | 5.1.1.7 | rpr:RP415 | -
rxn02011_c: Udp-N-Acetylmuramoyl-L-Alanyl-D-Glutamate:(L)-Meso-2,6-Diaminoheptanedioate Gamma-Ligase (Adp-Forming) | meso-2,6-Diaminopimelate + ATP + UDP-N-acetylmuramoyl-L-alanyl-D-glutamate -> UDP-N-acetylmuramoyl-L-alanyl-D-gamma-glutamyl-meso-2-6-diaminopimelate + ADP + Phosphate + H+ | cytosol | 6.3.2.13 | dvn:HQ394_11135 or rpw:M9W_02860 | -
rxn13914_c: UDP-N-acetylmuramoyl-L-alanyl-D-glutamyl-meso-2,6-diaminopimeloyl-D-alanyl-D-alanine synthetase | UDP-N-acetylmuramoyl-L-alanyl-D-gamma-glutamyl-meso-2-6-diaminopimelate + ATP + Ala-Ala <-> ADP + Phosphate + H+ + UDP-N-acetylmuramoyl-L-alanyl-D-glutamyl-6-carboxy-L-lysyl-D-alanyl- D-alanine | cytosol | 6.3.2.10, 6.3.2.15 | hmo:HM1_1592 or rpr:RP596 or net:Neut_0908 or halk:CUU95_12670 | -